A KEGG organism pathway
Organism: Seriola lalandi dorsalis (Yellowtail amberjack) (Eukaryotes > Animals > Fishes > other Teleostei)
Derived from the reference map by orthology, which does not show that the pathway is active here.

Reaction sequence 1:
Step 1: Glycerone phosphate <=> D-Glyceraldehyde 3-phosphate. D-Glyceraldehyde 3-phosphate <=> Glycerone phosphate (R01015, EC 5.3.1.1). Catalysed by triosephosphate isomerase (TIM): tpi1a (111665705), tpi1b (111669921).
Step 2: D-Glyceraldehyde 3-phosphate <=> 3-Phospho-D-glyceroyl phosphate. D-Glyceraldehyde 3-phosphate + Orthophosphate + NAD+ <=> 3-Phospho-D-glyceroyl phosphate + NADH + H+ (R01061, EC 1.2.1.12). Catalysed by glyceraldehyde 3-phosphate dehydrogenase (phosphorylating): 111661190, gapdh (111669851).
Step 3: 3-Phospho-D-glyceroyl phosphate <=> 3-Phospho-D-glycerate. ATP + 3-Phospho-D-glycerate <=> ADP + 3-Phospho-D-glyceroyl phosphate (R01512, EC 2.7.2.3). Catalysed by phosphoglycerate kinase: pgk1 (111659957).
Step 4: 3-Phospho-D-glycerate <=> 2-Phospho-D-glycerate. 2-Phospho-D-glycerate <=> 3-Phospho-D-glycerate (R01518, EC 5.4.2.11). Catalysed by 2,3-bisphosphoglycerate-dependent phosphoglycerate mutase: pgam2 (111648856), 111654699, pgam1b (111659047).
Step 5: 2-Phospho-D-glycerate <=> Phosphoenolpyruvate. 2-Phospho-D-glycerate <=> Phosphoenolpyruvate + H2O (R00658, EC 4.2.1.11). Catalysed by enolase 1/2/3: eno1b (111660760), 111665704, eno2 (111669908), eno1a (111670660); enolase 4: eno4 (111672973).
Step 6: Phosphoenolpyruvate => Pyruvate. ATP + Pyruvate <=> ADP + Phosphoenolpyruvate (R00200, EC 2.7.1.40). Catalysed by pyruvate kinase: pkma (111649504), pklr (111652196), 111658540.

Reaction sequence 2:
Step 1: Ammonia => Carbamoyl phosphate. 2 ATP + Ammonia + CO2 + H2O <=> 2 ADP + Orthophosphate + Carbamoyl phosphate (R00149, EC 6.3.4.16). Catalysed by carbamoyl-phosphate synthase (ammonia): cps1 (111662716).
Step 2: Carbamoyl phosphate + L-Ornithine => L-Citrulline. Carbamoyl phosphate + L-Ornithine <=> Orthophosphate + L-Citrulline (R01398, EC 2.1.3.3). Catalysed by ornithine carbamoyltransferase: otc (111662043).
Step 3: L-Citrulline + L-Aspartate => N-(L-Arginino)succinate. ATP + L-Citrulline + L-Aspartate <=> AMP + Diphosphate + N-(L-Arginino)succinate (R01954, EC 6.3.4.5). Catalysed by argininosuccinate synthase: ass1 (111664832).
Step 4: N-(L-Arginino)succinate => L-Arginine + Fumarate. N-(L-Arginino)succinate <=> Fumarate + L-Arginine (R01086, EC 4.3.2.1). Catalysed by argininosuccinate lyase: asl (111647477).
Step 5: L-Arginine => L-Ornithine + Urea. L-Arginine + H2O <=> L-Ornithine + Urea (R00551, EC 3.5.3.1). Catalysed by arginase: arg2 (111646803), arg1 (111657045), 111670607.

Reaction sequence 3:
Step 1: D-Fructose 6-phosphate + D-Glyceraldehyde 3-phosphate <=> D-Erythrose 4-phosphate + D-Xylulose 5-phosphate (R01067, EC 2.2.1.1). Catalysed by transketolase: 111660854, tktb (111668977), 111670578.
Step 2: D-Erythrose 4-phosphate + D-Fructose 6-phosphate <=> Sedoheptulose 7-phosphate + D-Glyceraldehyde 3-phosphate. Sedoheptulose 7-phosphate + D-Glyceraldehyde 3-phosphate <=> D-Erythrose 4-phosphate + D-Fructose 6-phosphate (R08575, EC 2.2.1.2). Catalysed by transaldolase: taldo1 (111659429).
Step 3: Sedoheptulose 7-phosphate + D-Glyceraldehyde 3-phosphate <=> D-Ribose 5-phosphate + D-Xylulose 5-phosphate (R01641, EC 2.2.1.1). Catalysed by transketolase: 111660854, tktb, 111670578.
Step 4: D-Xylulose 5-phosphate <=> D-Ribulose 5-phosphate. D-Ribulose 5-phosphate <=> D-Xylulose 5-phosphate (R01529, EC 5.1.3.1). Catalysed by ribulose-phosphate 3-epimerase: rpe (111662080).
Step 5: D-Ribulose 5-phosphate <=> D-Ribose 5-phosphate. D-Ribose 5-phosphate <=> D-Ribulose 5-phosphate (R01056, EC 5.3.1.6). Catalysed by ribose 5-phosphate isomerase A: rpia (111646822).

Reaction sequence 4:
Step 1: Oxaloacetate + Acetyl-CoA => Citrate. Citrate + CoA <=> Acetyl-CoA + H2O + Oxaloacetate (R00351, EC 2.3.3.1). Catalysed by citrate synthase: cs (111661863).
Step 2: Citrate => Isocitrate. Citrate <=> cis-Aconitate + H2O (R01325, EC 4.2.1.3). Catalysed by aconitate hydratase: aco2 (111646118), 111647573, aco1 (111667953). Then: Isocitrate <=> cis-Aconitate + H2O (R01900, EC 4.2.1.3). Catalysed by aconitate hydratase: aco2, 111647573, aco1. Alternatively: Citrate <=> Isocitrate (R01324, EC 4.2.1.3). Catalysed by aconitate hydratase: aco2, 111647573, aco1.
Step 3: Isocitrate => 2-Oxoglutarate. Isocitrate + NADP+ <=> Oxalosuccinate + NADPH + H+ (R01899, EC 1.1.1.42). Catalysed by isocitrate dehydrogenase: 111659144, idh1 (111659558), idh2 (111666908). Then: Oxalosuccinate <=> 2-Oxoglutarate + CO2 (R00268, EC 1.1.1.42). Catalysed by isocitrate dehydrogenase: 111659144, idh1, idh2. Alternatively: Isocitrate + NADP+ <=> 2-Oxoglutarate + CO2 + NADPH + H+ (R00267, EC 1.1.1.42). Catalysed by isocitrate dehydrogenase: 111659144, idh1, idh2. Alternatively: Isocitrate + NAD+ <=> 2-Oxoglutarate + CO2 + NADH + H+ (R00709, EC 1.1.1.41). Catalysed by isocitrate dehydrogenase (NAD+): 111644168, 111650732, 111664213, idh3a (111666976), idh3g (111670824), idh3b (111670958).

Reaction sequence 5:
Step 1: 3-Phospho-D-glycerate <=> 3-Phosphonooxypyruvate. 3-Phospho-D-glycerate + NAD+ <=> 3-Phosphonooxypyruvate + NADH + H+ (R01513, EC 1.1.1.95). Catalysed by D-3-phosphoglycerate dehydrogenase / 2-oxoglutarate reductase: phgdh (111653052).
Step 2: 3-Phosphonooxypyruvate <=> O-Phospho-L-serine. O-Phospho-L-serine + 2-Oxoglutarate <=> 3-Phosphonooxypyruvate + L-Glutamate (R04173, EC 2.6.1.52). Catalysed by phosphoserine aminotransferase: psat1 (111644612).
Step 3: O-Phospho-L-serine => L-Serine. O-Phospho-L-serine + H2O <=> L-Serine + Orthophosphate (R00582, EC 3.1.3.3). Catalysed by phosphoserine phosphatase: psph (111650937).

Reaction sequence 6:
Step 1: L-Glutamate => L-Glutamyl 5-phosphate. ATP + L-Glutamate <=> ADP + L-Glutamyl 5-phosphate (R00239, EC 2.7.2.11). Catalysed by delta-1-pyrroline-5-carboxylate synthetase: aldh18a1 (111657077), 111659006.
Step 2: L-Glutamyl 5-phosphate => L-Glutamate 5-semialdehyde. L-Glutamate 5-semialdehyde + Orthophosphate + NADP+ <=> L-Glutamyl 5-phosphate + NADPH + H+ (R03313, EC 1.2.1.41). Catalysed by delta-1-pyrroline-5-carboxylate synthetase: aldh18a1, 111659006.
Step 3: L-Glutamate 5-semialdehyde => (S)-1-Pyrroline-5-carboxylate. L-Glutamate 5-semialdehyde <=> (S)-1-Pyrroline-5-carboxylate + H2O (R03314). Non-enzymatic.
Step 4: (S)-1-Pyrroline-5-carboxylate => L-Proline. L-Proline + NADP+ <=> (S)-1-Pyrroline-5-carboxylate + NADPH + H+ (R01251, EC 1.5.1.2). Catalysed by pyrroline-5-carboxylate reductase: pycr1a (111657718), pycr1b (111666733), pycr3 (111671773).

Reaction sequence 7:
Step 1: L-Serine + L-Homocysteine => L-Cystathionine. L-Serine + L-Homocysteine <=> L-Cystathionine + H2O (R01290, EC 4.2.1.22). Catalysed by cystathionine beta-synthase: 111662096, cbsa (111665292).
Step 2: L-Cystathionine => L-Cysteine. L-Cystathionine + H2O <=> L-Cysteine + Ammonia + 2-Oxobutanoate (R01001, EC 4.4.1.1). Catalysed by cystathionine gamma-lyase: 111649469, cth (111658496).

Further reactions:
* 3-Methyl-2-oxobutanoic acid <=> L-Valine. L-Valine + 2-Oxoglutarate <=> 3-Methyl-2-oxobutanoic acid + L-Glutamate (R01214, EC 2.6.1.42). Catalysed by branched-chain amino acid aminotransferase: bcat2 (111660516), 111663219, bcat1 (111667318).
* (S)-3-Methyl-2-oxopentanoic acid <=> L-Isoleucine. L-Isoleucine + 2-Oxoglutarate <=> (S)-3-Methyl-2-oxopentanoic acid + L-Glutamate (R02199, EC 2.6.1.42). Catalysed by branched-chain amino acid aminotransferase: bcat2, 111663219, bcat1.
* L-Homocysteine => L-Methionine. 5-Methyltetrahydrofolate + L-Homocysteine <=> Tetrahydrofolate + L-Methionine (R00946, EC 2.1.1.13). Catalysed by 5-methyltetrahydrofolate--homocysteine methyltransferase: mtr (111664364).
* L-Glutamate => N-Acetyl-L-glutamate. Acetyl-CoA + L-Glutamate <=> CoA + N-Acetyl-L-glutamate (R00259, EC 2.3.1.1). Catalysed by N-acetylglutamate synthase: nags (111662410).
* L-Threonine => 2-Oxobutanoate. L-Threonine <=> 2-Oxobutanoate + Ammonia (R00996, EC 4.3.1.19). Catalysed by threonine dehydratase: 111653727, 111669526; L-serine/L-threonine ammonia-lyase: sds (111644930), sdsl (111668106).
* L-Methionine => S-Adenosyl-L-methionine. Orthophosphate + Diphosphate + S-Adenosyl-L-methionine <=> ATP + L-Methionine + H2O (R00177, EC 2.5.1.6). Catalysed by S-adenosylmethionine synthetase: mat1a (111654649), mat2aa (111655199), 111655387, mat2ab (111658221), mat2al (111666777), mat2b (111671140).
* N-Acetylornithine => L-Ornithine. N-Acetylornithine + H2O <=> Acetate + L-Ornithine (R00669, EC 3.5.1.14). Catalysed by aminoacylase: acy1 (111660709).
* D-Fructose 6-phosphate <=> D-Fructose 1,6-bisphosphate. ATP + D-Fructose 6-phosphate <=> ADP + D-Fructose 1,6-bisphosphate (R00756, EC 2.7.1.11). Catalysed by 6-phosphofructokinase 1: 111652222, 111652242, pfkpa (111659843), pfkmb (111667737), 111669756, pfkma (111670697), 111671498.
* D-Fructose 1,6-bisphosphate <=> D-Glyceraldehyde 3-phosphate. D-Fructose 1,6-bisphosphate <=> Glycerone phosphate + D-Glyceraldehyde 3-phosphate (R01068, EC 4.1.2.13). Catalysed by fructose-bisphosphate aldolase, class I: aldob (111646655), 111647261, 111653854, aldoab (111658734), aldocb (111666232), 111667230.
* Phenylpyruvate => L-Phenylalanine. L-Phenylalanine + 2-Oxoglutarate <=> Phenylpyruvate + L-Glutamate (R00694, EC 2.6.1.1). Catalysed by aspartate aminotransferase, cytoplasmic: got1l1 (111644964), got1 (111654659), 111656203; aspartate aminotransferase, mitochondrial: got2 (111646268).
* 3-(4-Hydroxyphenyl)pyruvate => L-Tyrosine. L-Tyrosine + 2-Oxoglutarate <=> 3-(4-Hydroxyphenyl)pyruvate + L-Glutamate (R00734, EC 2.6.1.1). Catalysed by aspartate aminotransferase, cytoplasmic: got1l1, got1, 111656203; aspartate aminotransferase, mitochondrial: got2.
* D-Ribose 5-phosphate => 5-Phospho-alpha-D-ribose 1-diphosphate. ATP + D-Ribose 5-phosphate <=> AMP + 5-Phospho-alpha-D-ribose 1-diphosphate (R01049, EC 2.7.6.1). Catalysed by ribose-phosphate pyrophosphokinase: prps1b (111652070), prps2 (111665346).
* Pyruvate => Oxaloacetate. ATP + Pyruvate + HCO3- <=> ADP + Orthophosphate + Oxaloacetate (R00344, EC 6.4.1.1). Catalysed by pyruvate carboxylase: pcxb (111653464).
* L-Aspartate <=> Oxaloacetate. L-Aspartate + 2-Oxoglutarate <=> Oxaloacetate + L-Glutamate (R00355, EC 2.6.1.1). Catalysed by aspartate aminotransferase, cytoplasmic: got1l1, got1, 111656203; aspartate aminotransferase, mitochondrial: got2.
* L-Aspartate => L-Asparagine. ATP + L-Aspartate + L-Glutamine + H2O <=> AMP + Diphosphate + L-Asparagine + L-Glutamate (R00578, EC 6.3.5.4). Catalysed by asparagine synthase (glutamine-hydrolysing): asns (111668786).
* L-Glutamate => L-Glutamine. ATP + L-Glutamate + Ammonia <=> ADP + Orthophosphate + L-Glutamine (R00253, EC 6.3.1.2). Catalysed by glutamine synthetase: 111650123, 111653534, glulb (111662623).
* L-Threonine <=> Glycine. L-Threonine <=> Glycine + Acetaldehyde (R00751, EC 4.1.2.48). Catalysed by threonine aldolase: tha1 (111673531).
* Glycine <=> L-Serine. 5,10-Methylenetetrahydrofolate + Glycine + H2O <=> Tetrahydrofolate + L-Serine (R00945, EC 2.1.2.1). Catalysed by glycine hydroxymethyltransferase: shmt1 (111647591), shmt2 (111659805), 111670587.
* L-Serine => Pyruvate. L-Serine <=> Pyruvate + Ammonia (R00220, EC 4.3.1.17, 4.3.1.19). Catalysed by threonine dehydratase: 111653727, 111669526; L-serine/L-threonine ammonia-lyase: sds, sdsl.
* 2-Oxoglutarate <=> L-Glutamate. L-Alanine + 2-Oxoglutarate <=> Pyruvate + L-Glutamate (R00258, EC 2.6.1.2). Catalysed by alanine transaminase: gpt (111652945), 111662882, 111671632, 111671698.
* (S)-1-Pyrroline-5-carboxylate => L-Proline. L-Proline + NAD+ <=> (S)-1-Pyrroline-5-carboxylate + NADH + H+ (R01248, EC 1.5.1.2). Catalysed by pyrroline-5-carboxylate reductase: pycr1a, pycr1b, pycr3.
* L-Phenylalanine => L-Tyrosine. Tetrahydrobiopterin + L-Phenylalanine + Oxygen <=> Dihydrobiopterin + L-Tyrosine + H2O (R01795, EC 1.14.16.1). Catalysed by phenylalanine-4-hydroxylase: pah (111664689).
* L-Leucine <=> 4-Methyl-2-oxopentanoate. L-Leucine + 2-Oxoglutarate <=> 4-Methyl-2-oxopentanoate + L-Glutamate (R01090, EC 2.6.1.42). Catalysed by branched-chain amino acid aminotransferase: bcat2, 111663219, bcat1.

Name of this pathway: Biosynthesis of amino acids - Seriola lalandi dorsalis (Yellowtail amberjack)
KEGG pathway slal01230
Class: Pathway map

This map presents a modular architecture of the biosynthesis pathways of twenty amino acids, which may be viewed as consisting of the core part and its extensions. The core part is the KEGG module for conversion of three-carbon compounds from glyceraldehyde-3P to pyruvate, together with the pathways around serine and glycine. This KEGG module is the most conserved one in the KEGG MODULE database and is found in almost all the completely sequenced genomes. The extensions are the pathways containing the reaction modules RM001, RM033, RM032, and RM002 for biosynthesis of branched-chain amino acids (left) and basic amino acids (bottom), and the pathways for biosynthesis of histidine and aromatic amino acids (top right). It is interesting to note that the so-called essential amino acids that cannot be synthesized in human and other organisms generally appear in these extensions. Furthermore, the bottom extension of basic amino acids appears to be most divergent containing multiple pathways for lysine biosynthesis and multiple gene sets for arginine biosynthesis.

Modules complete in this genome:
* Serine biosynthesis, glycerate-3P => serine (M00020)
* Urea cycle (M00029)
* Cysteine biosynthesis, homocysteine + serine => cysteine (M00338)
* Citrate cycle, first carbon oxidation, oxaloacetate => 2-oxoglutarate (M00010)
* Glycolysis, core module involving three-carbon compounds (M00002)
* PRPP biosynthesis, ribose-5P => PRPP (M00005)
* Pentose phosphate pathway, non-oxidative phase, fructose-6P => ribose-5P (M00007)
* Proline biosynthesis, glutamate => proline (M00015)
* Arginine biosynthesis, ornithine => arginine (M00844)
